One subsystem of Path2Models BMID000000141437, a genome-scale metabolic model of Arcobacter butzleri ED-1: 28 reactions and 19 genes.
The model assigns no subsystems; reactions are grouped by the KEGG pathway of their KEGG reaction, so a group may be only a fragment of its pathway. Arrows are two-way because the pipeline did not curate directions.

1. 2-(Nomega-L-arginino)succinate arginine-lyase (fumarate-forming), EC 4.3.2.1
   L-argininium(1+) + fumarate(2-) ⇌ (N(omega)-L-arginino)succinate(1-)  (intracellular)
   Genes: ABED_0572

2. L-Citrulline:L-aspartate ligase (AMP-forming), EC 6.3.4.5
   H(+) + diphosphate(3-) + AMP + (N(omega)-L-arginino)succinate(1-) ⇌ L-citrulline zwitterion + ATP + L-aspartate(1-)  (intracellular)
   Genes: ABED_1194

3. Carbamoyl-phosphate:L-ornithine carbamoyltransferase, EC 2.1.3.3
   H(+) + L-citrulline zwitterion + phosphate ⇌ L-ornithinium(1+) + carbamoyl phosphate(2-)  (intracellular)
   Genes: ABED_1162

4. N2-Acetyl-L-ornithine:L-glutamate N-acetyltransferase, EC 2.3.1.35
   L-ornithinium(1+) + N-acetyl-L-glutamate(2-) ⇌ N(2)-acetyl-L-ornithine zwitterion + L-glutamate  (intracellular)
   Genes: ABED_1621

5. N2-Acetyl-L-ornithine amidohydrolase, EC 3.5.1.14, 3.5.1.16
   H2O + N(2)-acetyl-L-ornithine zwitterion ⇌ L-ornithinium(1+) + acetate  (intracellular)
   Genes: ABED_1621

6. L-Glutamate:NADP+ oxidoreductase (deaminating), EC 1.4.1.13, 1.4.1.2, 1.4.1.3, 1.4.1.4
   H2O + NADP(+) + L-glutamate ⇌ H(+) + NH4(+) + 2-oxoglutarate + NADPH  (intracellular)
   Genes: ABED_0270 or ABED_0873 or ABED_1659 or ABED_1660

7. L-erythro-4-hydroxyglutamate:2-oxoglutarate aminotransferase, EC 2.6.1.1, 2.6.1.23
   2-oxoglutarate + 4-hydroxy-L-glutamate(1-) ⇌ L-glutamate + D-4-hydroxy-2-oxoglutarate  (intracellular)
   Genes: ABED_0873

8. D-Aspartate:2-oxoglutarate aminotransferase, EC 2.6.1.21
   4-hydroxy-L-glutamate(1-) + oxaloacetate ⇌ D-4-hydroxy-2-oxoglutarate + D-aspartate(1-)  (intracellular)
   Genes: ABED_0873

9. L-Glutamate:ammonia ligase (ADP-forming), EC 6.3.1.2
   H(+) + L-glutamine zwitterion + ADP + phosphate ⇌ NH4(+) + ATP + L-glutamate  (intracellular)
   Genes: ABED_1719

10. acetyl-CoA:L-glutamate N-acetyltransferase, EC 2.1.4.1, 2.3.1.1
   H(+) + CoA + N-acetyl-L-glutamate(2-) ⇌ acetyl-CoA(4-) + L-glutamate  (intracellular)
   Genes: ABED_0928 or ABED_1621

11. ATP:L-glutamate 5-phosphotransferase, EC 2.7.2.11
   ATP + L-glutamate ⇌ L-gamma-glutamyl phosphate(2-) + ADP  (intracellular)
   Genes: ABED_1491

12. L-glutamate-5-semialdehyde:NADP+ 5-oxidoreductase (phosphorylating), EC 1.2.1.41
   H(+) + L-gamma-glutamyl phosphate(2-) + NADPH ⇌ L-glutamic 5-semialdehyde zwitterion + NADP(+) + phosphate  (intracellular)
   Genes: ABED_1594

13. N-acetyl-L-glutamate-5-semialdehyde:NADP+ 5-oxidoreductase (phosphrylating), EC 1.2.1.38
   H(+) + N-acetyl-L-gamma-glutamyl phosphate(3-) + NADPH ⇌ 2-acetamido-5-oxopentanoate + NADP(+) + phosphate  (intracellular)
   Genes: ABED_0932

14. L-Proline:NADP+ 5-oxidoreductase, EC 1.5.1.2
   2 H(+) + (S)-1-pyrroline-5-carboxylate + NADPH ⇌ L-proline + NADP(+)  (intracellular)
   Genes: ABED_0545

15. trans-4-Hydroxy-L-proline:NADP+ 5-oxidoreductase, EC 1.5.1.12, 1.5.1.2
   H(+) + H(+) + NADPH + 1-pyrroline-3-hydroxy-5-carboxylate ⇌ NADP(+) + trans-4-hydroxy-L-proline zwitterion  (intracellular)
   Genes: ABED_0545

16. trans-4-Hydroxy-L-proline:NAD+ 5-oxidoreductase, EC 1.5.1.12, 1.5.1.2
   H(+) + H(+) + NADH(2-) + 1-pyrroline-3-hydroxy-5-carboxylate ⇌ NAD(+) + trans-4-hydroxy-L-proline zwitterion  (intracellular)
   Genes: ABED_0545

17. trans-4-Hydroxy-L-proline:(acceptor) oxidoreductase, EC 1.5.-.-, 1.5.1.12, 1.5.99.8
   H(+) + FADH2 + 1-pyrroline-3-hydroxy-5-carboxylate ⇌ trans-4-hydroxy-L-proline zwitterion + FAD  (intracellular)
   Genes: ABED_0545

18. L-Proline:NAD+ 5-oxidoreductase, EC 1.5.1.2, 1.5.99.8
   H(+) + H(+) + NADH(2-) + (S)-1-pyrroline-5-carboxylate ⇌ L-proline + NAD(+)  (intracellular)
   Genes: ABED_0545

19. L-glutamate:NAD+ oxidoreductase (deaminating), EC 1.4.1.2, 1.4.1.3, 1.4.1.4
   H2O + NAD(+) + L-glutamate ⇌ H(+) + NADH(2-) + NH4(+) + 2-oxoglutarate  (intracellular)
   Genes: ABED_0270 or ABED_0873 or ABED_1659 or ABED_1660

20. L-Glutamine amidohydrolase, EC 1.4.1.13, 1.4.7.1, 3.5.1.2, 3.5.1.38, 4.3.3.6, 6.3.5.4, 6.3.5.5
   H2O + L-glutamine zwitterion ⇌ NH4(+) + L-glutamate  (intracellular)
   Genes: ABED_1719

21. L-proline:(acceptor) oxidoreductase, EC 1.5.99.8
   H(+) + AH2 + (S)-1-pyrroline-5-carboxylate ⇌ L-proline + an oxidized electron acceptor  (intracellular)
   Genes: ABED_0545

22. ATP:N-acetyl-L-glutamate 5-phosphotransferase, EC 2.7.2.8
   ATP + N-acetyl-L-glutamate(2-) ⇌ N-acetyl-L-gamma-glutamyl phosphate(3-) + ADP  (intracellular)
   Genes: ABED_1875

23. L-arginine carboxy-lyase (agmatine-forming), EC 4.1.1.19
   H(+) + L-argininium(1+) ⇌ CO(2) + agmatinium(2+)  (intracellular)
   Genes: ABED_0910

24. Agmatine amidinohydrolase, EC 3.5.3.11
   H2O + agmatinium(2+) ⇌ urea + putrescine  (intracellular)
   Genes: ABED_1460

25. S-adenosylmethioninamine:putrescine 3-aminopropyltransferase, EC 2.5.1.16
   H(+) + spermidine(3+) + 5'-S-methyl-5'-thioadenosine ⇌ putrescine + S-adenosylmethioninaminium  (intracellular)
   Genes: ABED_0134

26. S-adenosylmethioninamine:spermidine 3-aminopropyltransferase, EC 2.5.1.16, 2.5.1.22
   H(+) + 5'-S-methyl-5'-thioadenosine + spermine(4+) ⇌ spermidine(3+) + S-adenosylmethioninaminium  (intracellular)
   Genes: ABED_0134

27. carboxyspermidine carboxy-lyase (spermidine-forming), EC 4.1.1.-, 4.1.1.96
   H(+) + carboxyspermidine ⇌ spermidine(3+) + CO(2)  (intracellular)
   Genes: ABED_1559

28. carboxynorspermidine carboxy-lyase (norspermidine-forming), EC 4.1.1.-, 4.1.1.96
   H(+) + carboxynorspermidine ⇌ CO(2) + bis(3-azaniumylpropyl)azanium  (intracellular)
   Genes: ABED_1559

Genes: ABED_1194, ABED_0572, ABED_0270, ABED_0873, ABED_1659, ABED_1660, ABED_1719, ABED_0134, ABED_1162, ABED_0928, ABED_1621, ABED_1875, ABED_0932, ABED_0545, ABED_0910, ABED_1460, ABED_1491, ABED_1594, ABED_1559

Subsystem: Arginine and proline metabolism